Organism: Rattus norvegicus
Category: Metabolic

## Summary
A triglyceride (TG, triacylglycerol, TAG, or triacylglyceride) is an ester derived from glycerol and three fatty acids. Triglycerides are the main constituents of body fat in humans and other animals, as well as vegetable fat. They are also present in the blood to enable the bidirectional transference of adipose fat and blood glucose from the liver, and are a major component of human skin oils (Wikipedia). De novo biosynthesis of triglycerides is also known as the phosphatidic acid pathway, and it is mainly associated with the liver and adipose tissue. All membrane-localized enzymes are coloured dark green in the image. First, dihydroxyacetone phosphate (or glycerone phosphate) from glycolysis is used by the cytosolic enzyme glycerol-3-phosphate dehydrogenase [NAD(+)] to synthesize sn-glycerol 3-phosphate. Second, the mitochondrial outer membrane enzyme glycerol-3-phosphate acyltransferase esterifies an acyl-group to the sn-1 position of sn-glycerol 3-phosphate to form 1-acyl-sn-glycerol 3-phosphate (lysophosphatidic acid or LPA). The next three steps are localized to the endoplasmic reticulum membrane. The enzyme 1-acyl-sn-glycerol-3-phosphate acyltransferase converts LPA into phosphatidic acid (1,2-diacyl-sn-glycerol 3-phosphate) by esterifying an acyl-group to the sn-2 position of the glycerol backbone. Next, magnesium-dependent phosphatidate phosphatase catalyzes the conversion of phosphatidic acid into diacylglycerol. Last, the enzyme diacylglycerol O-acyltransferase synthesizes triacylglycerol from diacylglycerol and a fatty acyl-CoA.

## Steps
1. NADH + Dihydroxyacetone phosphate + Hydrogen Ion => NAD + Glycerol 3-phosphate; catalyst: Glycerol-3-phosphate dehydrogenase [NAD(+)], cytoplasmic (Gpd1l)
2. Glycerol 3-phosphate + cis-Vaccenoyl-CoA => Coenzyme A + LPA(18:1(11Z)/0:0); catalyst: Glycerol-3-phosphate acyltransferase 2, mitochondrial (Gpat2)
3. Transport: LPA(18:1(11Z)/0:0) [Mitochondrial Outer Membrane] => LPA(18:1(11Z)/0:0) [Endoplasmic Reticulum Membrane]
4. Eicosatetraenoyl-CoA + LPA(18:1(11Z)/0:0) => Coenzyme A + PA(18:1(11Z)/20:4(8Z,11Z,14Z,17Z)); catalyst: 1-acylglycerol-3-phosphate O-acyltransferase 1
5. Water + PA(18:1(11Z)/20:4(8Z,11Z,14Z,17Z)) => DG(18:1(11Z)/20:4(8Z,11Z,14Z,17Z)/0:0) + Phosphate; catalyst: Lipin 2
6. Tetracosanoyl-CoA + DG(18:1(11Z)/20:4(8Z,11Z,14Z,17Z)/0:0) => Coenzyme A + TG(18:1(11Z)/20:4(8Z,11Z,14Z,17Z)/24:0); catalyst: Diacylglycerol O-acyltransferase (Dgat1)

## Linked pathways
Glycolysis via Dihydroxyacetone phosphate

## Proteins
Glycerol-3-phosphate dehydrogenase [NAD(+)] (Gpd1l, D3ZAP9); Glycerol-3-phosphate acyltransferase 2, mitochondrial (Gpat2, D3ZI76); 1-acylglycerol-3-phosphate O-acyltransferase 1; Lipin 2; Diacylglycerol O-acyltransferase 1 (Dgat1, Q9ERM3)

## Metabolites
Coenzyme A; DG(18:1(11Z)/20:4(8Z,11Z,14Z,17Z)/0:0); Dihydroxyacetone phosphate; Eicosatetraenoyl-CoA; Glycerol 3-phosphate; Hydrogen Ion; LPA(18:1(11Z)/0:0); NAD; NADH; PA(18:1(11Z)/20:4(8Z,11Z,14Z,17Z)); Phosphate; TG(18:1(11Z)/20:4(8Z,11Z,14Z,17Z)/24:0); Tetracosanoyl-CoA; Water; cis-Vaccenoyl-CoA

Pathway: De Novo Triacylglycerol Biosynthesis TG(18:1(11Z)/20:4(8Z,11Z,14Z,17Z)/24:0) (SMP0090339, PW091359)